Pathway: Metabolic pathways - Pseudoxanthomonas winnipegensis (part 6 of 8)
KEGG pathway pwi01100
Organism: Pseudoxanthomonas winnipegensis (Prokaryotes > Bacteria > other Gammaproteobacteria > Pseudoxanthomonas)
Genes are placed on KEGG's reference pathway by orthology. The organism may not use every step.

## Further reactions
* 3-Oxopropanoate <=> beta-Alanine. L-Alanine + 3-Oxopropanoate <=> Pyruvate + beta-Alanine (R00907, EC 2.6.1.18). Catalysed by beta-alanine--pyruvate transaminase: MWN52_11755.
* 3-Oxopropanoate <=> beta-Alanine. beta-Alanine + 2-Oxoglutarate <=> 3-Oxopropanoate + L-Glutamate (R00908, EC 2.6.1.19). Catalysed by 4-aminobutyrate aminotransferase / (S)-3-amino-2-methylpropionate transaminase / 5-aminovalerate transaminase: MWN52_17710.
* Propanoyl-CoA <=> 2-Methylacetoacetyl-CoA. Propanoyl-CoA + Acetyl-CoA <=> CoA + 2-Methylacetoacetyl-CoA (R00927, EC 2.3.1.16). Catalysed by acetyl-CoA acyltransferase: MWN52_09145.
* Propanoyl-CoA <=> Enzyme N6-(S-propyldihydrolipoyl)lysine. Propanoyl-CoA + Enzyme N6-(dihydrolipoyl)lysine <=> CoA + Enzyme N6-(S-propyldihydrolipoyl)lysine (R10998, EC 2.3.1.168). Catalysed by 2-oxoisovalerate dehydrogenase E2 component (dihydrolipoyl transacylase): MWN52_16755.
* 2,5-Dichloro-4-oxohex-2-enedioate <=> 2,5-Dichloro-carboxymethylenebut-2-en-4-olide. 2,5-Dichloro-carboxymethylenebut-2-en-4-olide + H2O <=> 2,5-Dichloro-4-oxohex-2-enedioate (R06835, EC 3.1.1.45). Catalysed by carboxymethylenebutenolidase: MWN52_07835.
* L-Glutamate <=> L-Glutamine. L-Glutamine + H2O <=> L-Glutamate + Ammonia (R00256, EC 6.3.5.5). Catalysed by carbamoyl-phosphate synthase large subunit: carB; carbamoyl-phosphate synthase small subunit: carA.
* 2-Oxoglutaramate <=> 2-Oxoglutarate. 2-Oxoglutaramate + H2O <=> 2-Oxoglutarate + Ammonia (R00269, EC 3.5.1.3). Catalysed by omega-amidase: MWN52_08300.
* 2-Oxoglutarate <=> L-Glutamate. 2 L-Glutamate + NADP+ <=> L-Glutamine + 2-Oxoglutarate + NADPH + H+ (R00114, EC 1.4.1.13). Catalysed by glutamate synthase (NADPH) large chain: gltB; glutamate synthase (NADPH) small chain: MWN52_00840.
* L-Glutamate <=> (S)-1-Pyrroline-5-carboxylate. (S)-1-Pyrroline-5-carboxylate + NAD+ + 2 H2O <=> L-Glutamate + NADH + H+ (R00707, EC 1.2.1.88). Catalysed by RHH-type transcriptional regulator, proline utilization regulon repressor / proline dehydrogenase / delta 1-pyrroline-5-carboxylate dehydrogenase: putA.
* 2-Oxoglutarate <=> L-Glutamate. L-Glutamate + NAD+ + H2O <=> 2-Oxoglutarate + Ammonia + NADH + H+ (R00243, EC 1.4.1.2). Catalysed by glutamate dehydrogenase: MWN52_10525.
* Glyoxylate <=> Glycolate. Glycolate + NADP+ <=> Glyoxylate + NADPH + H+ (R00465, EC 1.1.1.79). Catalysed by glyoxylate/hydroxypyruvate/2-ketogluconate reductase: MWN52_07910.
* L-erythro-4-Hydroxyglutamate <=> L-1-Pyrroline-3-hydroxy-5-carboxylate. L-1-Pyrroline-3-hydroxy-5-carboxylate + NAD+ + 2 H2O <=> L-erythro-4-Hydroxyglutamate + NADH + H+ (R04444, EC 1.2.1.88). Catalysed by RHH-type transcriptional regulator, proline utilization regulon repressor / proline dehydrogenase / delta 1-pyrroline-5-carboxylate dehydrogenase: putA.
* L-erythro-4-Hydroxyglutamate <=> L-1-Pyrroline-3-hydroxy-5-carboxylate. L-1-Pyrroline-3-hydroxy-5-carboxylate + NADP+ + 2 H2O <=> L-erythro-4-Hydroxyglutamate + NADPH + H+ (R04445, EC 1.2.1.88). Catalysed by RHH-type transcriptional regulator, proline utilization regulon repressor / proline dehydrogenase / delta 1-pyrroline-5-carboxylate dehydrogenase: putA.
* L-erythro-4-Hydroxyglutamate <=> L-4-Hydroxyglutamate semialdehyde. L-erythro-4-Hydroxyglutamate + NADH + H+ <=> L-4-Hydroxyglutamate semialdehyde + NAD+ + H2O (R05051, EC 1.2.1.88). Catalysed by RHH-type transcriptional regulator, proline utilization regulon repressor / proline dehydrogenase / delta 1-pyrroline-5-carboxylate dehydrogenase: putA.
* Pyridoxine <=> Pyridoxine phosphate. ATP + Pyridoxine <=> ADP + Pyridoxine phosphate (R01909, EC 2.7.1.35). Catalysed by pyridoxine kinase: pdxY (MWN52_10280).
* Hydroxypyruvate <=> 2-Hydroxy-3-oxopropanoate (R01394, EC 5.3.1.22). Catalysed by hydroxypyruvate isomerase: MWN52_15100.
* Glycine <=> L-2-Amino-3-oxobutanoic acid. Acetyl-CoA + Glycine <=> CoA + L-2-Amino-3-oxobutanoic acid (R00371, EC 2.3.1.29). Catalysed by glycine C-acetyltransferase: kbl (MWN52_05575).
* Glycine <=> L-Threonine. L-Threonine <=> Glycine + Acetaldehyde (R00751, EC 4.1.2.48). Catalysed by threonine aldolase: MWN52_02685.
* L-Threonine <=> L-2-Amino-3-oxobutanoic acid. L-Threonine + NAD+ <=> L-2-Amino-3-oxobutanoic acid + NADH + H+ (R01465, EC 1.1.1.103). Catalysed by threonine 3-dehydrogenase: tdh (MWN52_05600).
* Pyruvate <=> (S)-Lactate. (S)-Lactate + 2 Ferricytochrome c <=> Pyruvate + 2 Ferrocytochrome c + 2 H+ (R00196, EC 1.1.2.3). Catalysed by L-lactate dehydrogenase (cytochrome): lldD (MWN52_00250).
* Acetate <=> Acetyl adenylate. ATP + Acetate <=> Diphosphate + Acetyl adenylate (R00316, EC 6.2.1.1). Catalysed by acetyl-CoA synthetase: MWN52_04045, acs.
* Acetyl adenylate <=> Acetyl-CoA. Acetyl adenylate + CoA <=> AMP + Acetyl-CoA (R00236, EC 6.2.1.1). Catalysed by acetyl-CoA synthetase: MWN52_04045, acs.
* Acetaldehyde <=> Acetate. Acetaldehyde + NADP+ + H2O <=> Acetate + NADPH + H+ (R00711, EC 1.2.1.-). Catalysed by aldehyde dehydrogenase: MWN52_00310.
* Acetyl phosphate <=> Acetate. Acetyl phosphate + H2O <=> Acetate + Orthophosphate (R00317, EC 3.6.1.7). Catalysed by acylphosphatase: MWN52_05135.
* Pyruvate <=> Acetyl-CoA. Pyruvate + CoA + NAD+ <=> Acetyl-CoA + CO2 + NADH + H+ (R00209, EC 1.2.1.104). Catalysed by pyruvate dehydrogenase E1 component: aceE (MWN52_01905); dihydrolipoyl dehydrogenase: lpdA; pyruvate dehydrogenase E2 component (dihydrolipoyllysine-residue acetyltransferase): MWN52_02465.
* Pyruvate <=> (R)-Lactate. (R)-Lactate + NAD+ <=> Pyruvate + NADH + H+ (R00704, EC 1.1.1.28). Catalysed by D-lactate dehydrogenase (quinone): dld (MWN52_00255).
* Pyruvate <=> L-Cysteine. L-Cysteine + H2O <=> Hydrogen sulfide + Pyruvate + Ammonia (R00782, EC 4.4.1.1). Catalysed by cystathionine gamma-lyase: MWN52_02805.
* L-Cystine <=> Thiocysteine. L-Cystine + H2O <=> Pyruvate + Ammonia + Thiocysteine (R02408, EC 4.4.1.1). Catalysed by cystathionine gamma-lyase: MWN52_02805.
* D-Alanine <=> D-Alanyl-D-alanine. ATP + 2 D-Alanine <=> ADP + Orthophosphate + D-Alanyl-D-alanine (R01150, EC 6.3.2.4). Catalysed by D-alanine-D-alanine ligase: MWN52_03380.
* Pyruvate <=> Mercaptopyruvate. Mercaptopyruvate + Thioredoxin <=> Hydrogen sulfide + Pyruvate + Thioredoxin disulfide (R03105, EC 2.8.1.2). Catalysed by thiosulfate/3-mercaptopyruvate sulfurtransferase: MWN52_07260.
* L-Cysteine <=> D-Cysteine (R00903, EC 5.1.1.10). Catalysed by amino-acid racemase: MWN52_06660.
* Pyruvate <=> Acetate. Pyruvate + Ubiquinone + H2O <=> Acetate + Ubiquinol + CO2 (R03145, EC 1.2.5.1). Catalysed by pyruvate dehydrogenase (quinone): MWN52_14190.
* Pyruvate <=> (R)-Lactate. (R)-Lactate + Quinone <=> Pyruvate + Hydroquinone (R11591, EC 1.1.5.12). Catalysed by D-lactate dehydrogenase (quinone): dld.
* Phosphoenolpyruvate <=> Pyruvate. Nucleoside triphosphate + Pyruvate <=> NDP + Phosphoenolpyruvate (R02320, EC 2.7.1.40). Catalysed by pyruvate kinase: pyk.
* 2-Oxoglutarate <=> Succinyl-CoA. 2-Oxoglutarate + CoA + NAD+ <=> Succinyl-CoA + CO2 + NADH + H+ (R08549, EC 1.2.1.105). Catalysed by 2-oxoglutarate dehydrogenase E1 component: MWN52_11240; dihydrolipoyl dehydrogenase: lpdA; 2-oxoglutarate dehydrogenase E2 component (dihydrolipoamide succinyltransferase): sucB.
* L-Glutamine <=> D-Glutamine (R00579, EC 5.1.1.10). Catalysed by amino-acid racemase: MWN52_06660.
* 5'-Methylthioadenosine <=> 5'-S-Methyl-5'-thioinosine. 5'-Methylthioadenosine + H2O <=> 5'-S-Methyl-5'-thioinosine + Ammonia (R09660, EC 3.5.4.31). Catalysed by 5-methylthioadenosine/S-adenosylhomocysteine deaminase: MWN52_10625.
* 5'-S-Methyl-5'-thioinosine <=> S-Methyl-5-thio-D-ribose 1-phosphate. 5'-S-Methyl-5'-thioinosine + Orthophosphate <=> Hypoxanthine + S-Methyl-5-thio-D-ribose 1-phosphate (R09668, EC 2.4.2.44). Catalysed by 5'-methylthioinosine phosphorylase: MWN52_06565.
* 2-Methylprop-2-enoyl-CoA <=> (S)-3-Hydroxyisobutyryl-CoA. 2-Methylprop-2-enoyl-CoA + H2O <=> (S)-3-Hydroxyisobutyryl-CoA (R04224, EC 4.2.1.17). Catalysed by enoyl-CoA hydratase: MWN52_01225; 3-hydroxyacyl-CoA dehydrogenase / enoyl-CoA hydratase / 3-hydroxybutyryl-CoA epimerase: MWN52_06490.
* (S)-3-Hydroxyisobutyrate <=> (S)-Methylmalonate semialdehyde. (S)-3-Hydroxyisobutyrate + NAD+ <=> (S)-Methylmalonate semialdehyde + NADH + H+ (R05066, EC 1.1.1.31). Catalysed by 3-hydroxyisobutyrate dehydrogenase: mmsB (MWN52_15570).
* (S)-Methylmalonate semialdehyde <=> Propanoyl-CoA. (S)-Methylmalonate semialdehyde + CoA + NAD+ <=> Propanoyl-CoA + CO2 + NADH + H+ (R00935, EC 1.2.1.27). Catalysed by malonate-semialdehyde dehydrogenase (acetylating) / methylmalonate-semialdehyde dehydrogenase: MWN52_15590.
* (S)-Methylmalonate semialdehyde <=> L-3-Aminoisobutanoate. L-Alanine + (S)-Methylmalonate semialdehyde <=> Pyruvate + L-3-Aminoisobutanoate (R04187, EC 2.6.1.18). Catalysed by beta-alanine--pyruvate transaminase: MWN52_11755.
* (S)-Methylmalonate semialdehyde <=> L-3-Aminoisobutanoate. L-3-Aminoisobutanoate + 2-Oxoglutarate <=> (S)-Methylmalonate semialdehyde + L-Glutamate (R04188, EC 2.6.1.22). Catalysed by 4-aminobutyrate aminotransferase / (S)-3-amino-2-methylpropionate transaminase / 5-aminovalerate transaminase: MWN52_17710.
* 2-Methylpropanoyl-CoA <=> [Dihydrolipoyllysine-residue (2-methylpropanoyl)transferase] S-(2-methylpropanoyl)dihydrolipoyllysine. 2-Methylpropanoyl-CoA + Enzyme N6-(dihydrolipoyl)lysine <=> CoA + [Dihydrolipoyllysine-residue (2-methylpropanoyl)transferase] S-(2-methylpropanoyl)dihydrolipoyllysine (R02662, EC 2.3.1.168). Catalysed by 2-oxoisovalerate dehydrogenase E2 component (dihydrolipoyl transacylase): MWN52_16755.
* (9Z,12Z,15Z)-Octadecatrienoic acid <=> Phosphatidylcholine. Phosphatidylcholine + H2O <=> 1-Acyl-sn-glycero-3-phosphocholine + (9Z,12Z,15Z)-Octadecatrienoic acid (R07859, EC 3.1.1.4). Catalysed by phospholipase A1/A2: MWN52_10815.
* (9Z,12Z,15Z)-Octadecatrienoic acid <=> Phosphatidylcholine. Phosphatidylcholine + H2O <=> 2-Acyl-sn-glycero-3-phosphocholine + (9Z,12Z,15Z)-Octadecatrienoic acid (R07860, EC 3.1.1.32). Catalysed by phospholipase A1/A2: MWN52_10815; cGAMP-activated phospholipase: MWN52_04360.
* D-Phenylalanine <=> Phenylpyruvate. D-Phenylalanine + H2O + Quinone <=> Phenylpyruvate + Ammonia + Hydroquinone (R01374, EC 1.4.5.1). Catalysed by D-amino-acid dehydrogenase: MWN52_14940.
* Phenylpyruvate <=> 2-Hydroxyphenylacetate. Phenylpyruvate + Oxygen <=> 2-Hydroxyphenylacetate + CO2 (R01372, EC 1.13.11.27). Catalysed by 4-hydroxyphenylpyruvate dioxygenase: hppD.
* 2-Phenylacetamide <=> Phenylacetic acid. 2-Phenylacetamide + H2O <=> Phenylacetic acid + Ammonia (R02540, EC 3.5.1.4). Catalysed by amidase: MWN52_05470.
* 3-Fumarylpyruvate <=> Fumarate + Pyruvate. 3-Fumarylpyruvate + H2O <=> Fumarate + Pyruvate (R01085, EC 3.7.1.20). Catalysed by fumarylpyruvate hydrolase: MWN52_04095.
* L-Phenylalanine <=> 2-Phenylacetamide. L-Phenylalanine + Oxygen <=> 2-Phenylacetamide + CO2 (R00698, EC 1.11.1.21). Catalysed by catalase-peroxidase: katG (MWN52_07540).
* L-Phenylalanine <=> L-Tyrosine. Tetrahydrobiopterin + L-Phenylalanine + Oxygen <=> Dihydrobiopterin + L-Tyrosine + H2O (R01795, EC 1.14.16.1). Catalysed by phenylalanine-4-hydroxylase: phhA (MWN52_00340).
* Mandelonitrile <=> Prunasin. Prunasin + H2O <=> Mandelonitrile + D-Glucose (R02558, EC 3.2.1.21). Catalysed by beta-glucosidase: MWN52_07590, MWN52_08225, bglX (MWN52_19400).
* Prunasin <=> Amygdalin. Prunasin + D-Glucose <=> Amygdalin + H2O (R02985, EC 3.2.1.21). Catalysed by beta-glucosidase: MWN52_07590, MWN52_08225, bglX.
* Quercetin <=> Isoquercitrin. Isoquercitrin + H2O <=> Quercetin + beta-D-Glucose (R13065, EC 3.2.1.21). Catalysed by beta-glucosidase: MWN52_07590, MWN52_08225, bglX.
* 4-Coumaryl alcohol <=> p-Hydroxyphenyl lignin (R04007, EC 1.11.1.21). Catalysed by catalase-peroxidase: katG.
* Coniferyl alcohol <=> Guaiacyl lignin (R02596, EC 1.11.1.21). Catalysed by catalase-peroxidase: katG.
* Sinapyl alcohol <=> Syringyl lignin (R03919, EC 1.11.1.21). Catalysed by catalase-peroxidase: katG.
* Itaconate <=> Itaconyl-CoA. ATP + Itaconate + CoA <=> ADP + Orthophosphate + Itaconyl-CoA (R02404, EC 6.2.1.5). Catalysed by succinyl-CoA synthetase alpha subunit: sucD; succinyl-CoA synthetase beta subunit: sucC.
* D-Fructose 6-phosphate <=> D-Fructose 1,6-bisphosphate. Diphosphate + D-Fructose 6-phosphate <=> Orthophosphate + D-Fructose 1,6-bisphosphate (R00764, EC 2.7.1.90). Catalysed by ATP-dependent phosphofructokinase / diphosphate-dependent phosphofructokinase: MWN52_14770.
* GTP <=> GMP. GTP + H2O <=> GMP + Diphosphate (R00426, EC 3.6.1.9). Catalysed by nucleoside triphosphate diphosphatase: mazG.
* GTP <=> Guanosine 3'-diphosphate 5'-triphosphate. ATP + GTP <=> AMP + Guanosine 3'-diphosphate 5'-triphosphate (R00429, EC 2.7.6.5). Catalysed by GTP pyrophosphokinase: MWN52_14295; GTP diphosphokinase / guanosine-3',5'-bis(diphosphate) 3'-diphosphatase: MWN52_14570.
* Guanosine 3'-diphosphate 5'-triphosphate <=> Guanosine 3',5'-bis(diphosphate). Guanosine 3'-diphosphate 5'-triphosphate + H2O <=> Guanosine 3',5'-bis(diphosphate) + Orthophosphate (R03409, EC 3.6.1.11, 3.6.1.40). Catalysed by exopolyphosphatase / guanosine-5'-triphosphate,3'-diphosphate pyrophosphatase: ppx (MWN52_06150).
* Guanosine 3',5'-bis(diphosphate) <=> GDP. Guanosine 3',5'-bis(diphosphate) + H2O <=> GDP + Diphosphate (R00336, EC 3.1.7.2). Catalysed by GTP diphosphokinase / guanosine-3',5'-bis(diphosphate) 3'-diphosphatase: MWN52_14570.
* GDP <=> GTP. GTP + Pyruvate <=> GDP + Phosphoenolpyruvate (R00430, EC 2.7.1.40). Catalysed by pyruvate kinase: pyk.
* GTP <=> 3',5'-Cyclic GMP. GTP <=> 3',5'-Cyclic GMP + Diphosphate (R00434, EC 4.6.1.1). Catalysed by adenylate cyclase: MWN52_06550.
* 3',5'-Cyclic GMP <=> GMP. 3',5'-Cyclic GMP + H2O <=> GMP (R01234, EC 3.1.4.17). Catalysed by 3',5'-cyclic-nucleotide phosphodiesterase: MWN52_03960.
* Guanine <=> GMP. GMP + Diphosphate <=> Guanine + 5-Phospho-alpha-D-ribose 1-diphosphate (R01229, EC 2.4.2.8). Catalysed by hypoxanthine phosphoribosyltransferase: MWN52_06560.
* Xanthine <=> Xanthosine 5'-phosphate. Xanthosine 5'-phosphate + Diphosphate <=> Xanthine + 5-Phospho-alpha-D-ribose 1-diphosphate (R02142, EC 2.4.2.8). Catalysed by hypoxanthine phosphoribosyltransferase: MWN52_06560.
* Xanthosine 5'-phosphate <=> Xanthosine. Xanthosine 5'-phosphate + H2O <=> Xanthosine + Orthophosphate (R02719, EC 3.1.3.5). Catalysed by 5'-nucleotidase: MWN52_10515; 5'/3'-nucleotidase: surE.
* dGTP <=> dGMP. dGTP + H2O <=> dGMP + Diphosphate (R01855, EC 3.6.1.-). Catalysed by XTP/dITP diphosphohydrolase: rdgB (MWN52_14605).
* Deoxyguanosine <=> dGMP. dGMP + H2O <=> Deoxyguanosine + Orthophosphate (R01968, EC 3.1.3.5). Catalysed by 5'-nucleotidase: MWN52_10515; 5'/3'-nucleotidase: surE.
* Dihydrofolate <=> Folate. Dihydrofolate + NAD+ <=> Folate + NADH + H+ (R02235, EC 1.5.1.3). Catalysed by dihydrofolate reductase: MWN52_06965.
* Folate <=> Tetrahydrofolate. Tetrahydrofolate + 2 NAD+ <=> Folate + 2 NADH + 2 H+ (R00937, EC 1.5.1.3). Catalysed by dihydrofolate reductase: MWN52_06965.
* Tetrahydrofolate <=> 10-Formyltetrahydrofolate. 10-Formyltetrahydrofolate + H2O <=> Formate + Tetrahydrofolate (R00944, EC 3.5.1.10). Catalysed by formyltetrahydrofolate deformylase: purU (MWN52_19290).
* Folinic acid <=> 5,10-Methenyltetrahydrofolate. ATP + Folinic acid + H+ <=> ADP + Orthophosphate + 5,10-Methenyltetrahydrofolate (R02301, EC 6.3.3.2). Catalysed by 5-formyltetrahydrofolate cyclo-ligase: MWN52_14660.
* Tetrahydrofolate <=> 10-Formyltetrahydrofolate. L-Methionyl-tRNA + 10-Formyltetrahydrofolate <=> Tetrahydrofolate + N-Formylmethionyl-tRNA (R03940, EC 2.1.2.9). Catalysed by methionyl-tRNA formyltransferase: fmt (MWN52_15515).
* Tetrahydrofolate <=> 5,10-Methenyltetrahydrofolate. 5'-Phosphoribosylglycinamide + 5,10-Methenyltetrahydrofolate + H2O <=> 5'-Phosphoribosyl-N-formylglycinamide + Tetrahydrofolate (R04326, EC 2.1.2.2). Catalysed by phosphoribosylglycinamide formyltransferase 1: purN.
* Folate <=> Tetrahydrofolate. Tetrahydrofolate + 2 NADP+ <=> Folate + 2 NADPH + 2 H+ (R00940, EC 1.5.1.3). Catalysed by dihydrofolate reductase: MWN52_06965.
* Dihydrofolate <=> Folate. Dihydrofolate + NADP+ <=> Folate + NADPH + H+ (R02236, EC 1.5.1.3). Catalysed by dihydrofolate reductase: MWN52_06965.
* Thiosulfate <=> Sulfite. Thiosulfate + Cyanide ion <=> Sulfite + Thiocyanate (R01931, EC 2.8.1.1). Catalysed by thiosulfate/3-mercaptopyruvate sulfurtransferase: MWN52_07260.
* P1,P4-Bis(5'-adenosyl)tetraphosphate <=> ADP. P1,P4-Bis(5'-adenosyl)tetraphosphate + H2O <=> 2 ADP (R00125, EC 3.6.1.41). Catalysed by bis(5'-nucleosyl)-tetraphosphatase (symmetrical): MWN52_06970.
* AMP <=> Adenine. AMP + H2O <=> Adenine + D-Ribose 5-phosphate (R00182, EC 3.2.2.4). Catalysed by pyrimidine/purine-5'-nucleotide nucleosidase: ppnN (MWN52_05955).
* AMP <=> Adenosine. ATP + Adenosine <=> ADP + AMP (R00185, EC 2.7.1.20). Catalysed by adenosine kinase: MWN52_03770.
* Adenosine <=> Adenine. Adenosine + Orthophosphate <=> Adenine + alpha-D-Ribose 1-phosphate (R01561, EC 2.4.2.1). Catalysed by purine-nucleoside/S-methyl-5'-thioadenosine phosphorylase / adenosine deaminase: pgeF.
* AMP <=> Adenine. AMP + Diphosphate <=> Adenine + 5-Phospho-alpha-D-ribose 1-diphosphate (R00190, EC 2.4.2.7). Catalysed by adenine phosphoribosyltransferase: MWN52_11760.
* ATP <=> AMP. ATP + H2O <=> AMP + Diphosphate (R00087, EC 3.6.1.9). Catalysed by nucleoside triphosphate diphosphatase: mazG.
* ATP <=> 3',5'-Cyclic AMP. ATP <=> 3',5'-Cyclic AMP + Diphosphate (R00089, EC 4.6.1.1). Catalysed by adenylate cyclase: MWN52_06550.
* 3',5'-Cyclic AMP <=> AMP. 3',5'-Cyclic AMP + H2O <=> AMP (R00191, EC 3.1.4.17). Catalysed by 3',5'-cyclic-nucleotide phosphodiesterase: MWN52_03960.
* dATP <=> dADP. dATP + Pyruvate <=> dADP + Phosphoenolpyruvate (R01138, EC 2.7.1.40). Catalysed by pyruvate kinase: pyk.
* dADP <=> dAMP. ATP + dAMP <=> ADP + dADP (R01547, EC 2.7.4.3). Catalysed by adenylate kinase: MWN52_14765.
* dAMP <=> Deoxyadenosine. dAMP + H2O <=> Deoxyadenosine + Orthophosphate (R02088, EC 3.1.3.5). Catalysed by 5'-nucleotidase: MWN52_10515; 5'/3'-nucleotidase: surE.
* Deoxyadenosine <=> Deoxyinosine. Deoxyadenosine + H2O <=> Deoxyinosine + Ammonia (R02556, EC 3.5.4.4). Catalysed by adenosine deaminase: MWN52_03970.
* L-Methionine <=> L-Methionine S-oxide. L-Methionine + Thioredoxin disulfide + H2O <=> L-Methionine S-oxide + Thioredoxin (R02025, EC 1.8.4.14). Catalysed by L-methionine (R)-S-oxide reductase: MWN52_16375.
* Cob(I)yrinate a,c diamide <=> Adenosyl cobyrinate a,c diamide. Cob(I)yrinate a,c diamide + ATP <=> Adenosyl cobyrinate a,c diamide + Triphosphate (R05220, EC 2.5.1.17). Catalysed by cob(I)alamin adenosyltransferase: MWN52_07005.
* 1-(5'-Phosphoribosyl)-5-amino-4-imidazolecarboxamide <=> 5-Amino-4-imidazolecarboxyamide. 1-(5'-Phosphoribosyl)-5-amino-4-imidazolecarboxamide + Diphosphate <=> 5-Amino-4-imidazolecarboxyamide + 5-Phospho-alpha-D-ribose 1-diphosphate (R04378, EC 2.4.2.7). Catalysed by adenine phosphoribosyltransferase: MWN52_11760.
* IMP <=> Hypoxanthine. IMP + Diphosphate <=> Hypoxanthine + 5-Phospho-alpha-D-ribose 1-diphosphate (R01132, EC 2.4.2.8). Catalysed by hypoxanthine phosphoribosyltransferase: MWN52_06560.
* Dimethylallyl diphosphate <=> tRNA containing 6-isopentenyladenosine. Dimethylallyl diphosphate + tRNA adenine <=> Diphosphate + tRNA containing 6-isopentenyladenosine (R01122, EC 2.5.1.75). Catalysed by tRNA dimethylallyltransferase: miaA (MWN52_06120).
* 3-Methyl-2-oxobutanoic acid <=> L-Valine. L-Valine + Pyruvate <=> 3-Methyl-2-oxobutanoic acid + L-Alanine (R01215, EC 2.6.1.66). Catalysed by alanine-synthesizing transaminase: MWN52_17265.
* 3-Methyl-2-oxobutanoic acid <=> L-Valine. L-Valine + H2O + NAD+ <=> 3-Methyl-2-oxobutanoic acid + Ammonia + NADH + H+ (R01434, EC 1.4.1.9). Catalysed by leucine dehydrogenase: MWN52_09000.
* 3-Methyl-2-oxobutanoic acid <=> [Dihydrolipoyllysine-residue (2-methylpropanoyl)transferase] S-(2-methylpropanoyl)dihydrolipoyllysine. 3-Methyl-2-oxobutanoic acid + Enzyme N6-(lipoyl)lysine <=> [Dihydrolipoyllysine-residue (2-methylpropanoyl)transferase] S-(2-methylpropanoyl)dihydrolipoyllysine + CO2 (R01701, EC 1.2.4.4). Catalysed by 2-oxoisovalerate dehydrogenase E1 component subunit alpha: pdhA; 2-oxoisovalerate dehydrogenase E1 component subunit beta: MWN52_16745.
* 2-Oxobutanoate <=> 2-(alpha-Hydroxypropyl)thiamine diphosphate. 2-Oxobutanoate + Thiamin diphosphate <=> 2-(alpha-Hydroxypropyl)thiamine diphosphate + CO2 (R10996, EC 1.2.4.4). Catalysed by 2-oxoisovalerate dehydrogenase E1 component subunit alpha: pdhA; 2-oxoisovalerate dehydrogenase E1 component subunit beta: MWN52_16745.
* 2-(alpha-Hydroxypropyl)thiamine diphosphate <=> Enzyme N6-(S-propyldihydrolipoyl)lysine. 2-(alpha-Hydroxypropyl)thiamine diphosphate + Enzyme N6-(lipoyl)lysine <=> Enzyme N6-(S-propyldihydrolipoyl)lysine + Thiamin diphosphate (R10997, EC 1.2.4.4). Catalysed by 2-oxoisovalerate dehydrogenase E1 component subunit alpha: pdhA; 2-oxoisovalerate dehydrogenase E1 component subunit beta: MWN52_16745.
* (S)-3-Methyl-2-oxopentanoic acid <=> L-Isoleucine. L-Isoleucine + NAD+ + H2O <=> (S)-3-Methyl-2-oxopentanoic acid + Ammonia + NADH + H+ (R02196, EC 1.4.1.9). Catalysed by leucine dehydrogenase: MWN52_09000.
* (S)-3-Methyl-2-oxopentanoic acid <=> [Dihydrolipoyllysine-residue (2-methylpropanoyl)transferase] S-(2-methylbutanoyl)dihydrolipoyllysine. (S)-3-Methyl-2-oxopentanoic acid + Enzyme N6-(lipoyl)lysine <=> [Dihydrolipoyllysine-residue (2-methylpropanoyl)transferase] S-(2-methylbutanoyl)dihydrolipoyllysine + CO2 (R04225, EC 1.2.4.4). Catalysed by 2-oxoisovalerate dehydrogenase E1 component subunit alpha: pdhA; 2-oxoisovalerate dehydrogenase E1 component subunit beta: MWN52_16745.
* (S)-2-Methylbutanoyl-CoA <=> [Dihydrolipoyllysine-residue (2-methylpropanoyl)transferase] S-(2-methylbutanoyl)dihydrolipoyllysine. (S)-2-Methylbutanoyl-CoA + Enzyme N6-(dihydrolipoyl)lysine <=> CoA + [Dihydrolipoyllysine-residue (2-methylpropanoyl)transferase] S-(2-methylbutanoyl)dihydrolipoyllysine (R03174, EC 2.3.1.168). Catalysed by 2-oxoisovalerate dehydrogenase E2 component (dihydrolipoyl transacylase): MWN52_16755.
* D-Fructose <=> D-Fructose 6-phosphate. ATP + D-Fructose <=> ADP + D-Fructose 6-phosphate (R00760, EC 2.7.1.4). Catalysed by fructokinase: MWN52_10350, MWN52_18940.
* D-Fructose 1-phosphate <=> Glycerone phosphate. D-Fructose 1-phosphate <=> Glycerone phosphate + D-Glyceraldehyde (R02568, EC 4.1.2.13). Catalysed by fructose-bisphosphate aldolase, class I: MWN52_06785, MWN52_19110.
* D-Fructose 1-phosphate <=> D-Fructose 1,6-bisphosphate. ATP + D-Fructose 1-phosphate <=> ADP + D-Fructose 1,6-bisphosphate (R13203, EC 2.7.1.56). Catalysed by 1-phosphofructokinase: pfkB (MWN52_10475).
* D-Mannose <=> D-Mannose 6-phosphate. Protein N(pi)-phospho-L-histidine + D-Mannose <=> Protein histidine + D-Mannose 6-phosphate (R02630, EC 2.7.1.191). Catalysed by mannose PTS system EIIA component: MWN52_12810.
* D-Fructose <=> D-Fructose 1-phosphate. Protein N(pi)-phospho-L-histidine + D-Fructose <=> Protein histidine + D-Fructose 1-phosphate (R03232, EC 2.7.1.202). Catalysed by fructose PTS system EIIBC or EIIC component: MWN52_10480.
* alpha-D-Glucose <=> beta-D-Glucose (R01602, EC 5.1.3.3). Catalysed by aldose 1-epimerase: MWN52_02145.
* beta-D-Glucose <=> beta-D-Glucose 6-phosphate. ATP + beta-D-Glucose <=> ADP + beta-D-Glucose 6-phosphate (R01600, EC 2.7.1.2). Catalysed by glucokinase: MWN52_01725, glk, MWN52_12070, MWN52_17480.
* CTP <=> CMP. CTP + H2O <=> CMP + Diphosphate (R00515, EC 3.6.1.9, 3.6.1.-). Catalysed by nucleoside triphosphate diphosphatase: mazG; nucleoside triphosphate pyrophosphatase: MWN52_12320.
* CMP <=> Cytosine. CMP + H2O <=> Cytosine + D-Ribose 5-phosphate (R00510, EC 3.2.2.10). Catalysed by pyrimidine/purine-5'-nucleotide nucleosidase: ppnN.
* CMP <=> Cytidine. CMP + H2O <=> Cytidine + Orthophosphate (R00511, EC 3.1.3.5). Catalysed by 5'-nucleotidase: MWN52_10515; 5'/3'-nucleotidase: surE.
* Uracil <=> Cytosine. Cytosine + H2O <=> Uracil + Ammonia (R00974, EC 3.5.4.1). Catalysed by cytosine/creatinine deaminase: MWN52_03490.
* CDP <=> CMP. ATP + CMP <=> ADP + CDP (R00512, EC 2.7.4.25). Catalysed by CMP/dCMP kinase: cmk (MWN52_09105).
* dCTP <=> dUTP. dCTP + H2O <=> dUTP + Ammonia (R02325, EC 3.5.4.13). Catalysed by dCTP deaminase: dcd (MWN52_07820).
* dUDP <=> dUMP. ATP + dUMP <=> ADP + dUDP (R02098, EC 2.7.4.9). Catalysed by dTMP kinase: tmk.
* L-Serine <=> D-Serine (R00589, EC 5.1.1.10). Catalysed by amino-acid racemase: MWN52_06660.
* L-Serine <=> Dehydroalanine. L-Serine <=> Dehydroalanine + H2O (R00590, EC 4.3.1.17). Catalysed by L-serine dehydratase: MWN52_14485.
* L-Serine <=> L-Cysteine. L-Serine + Hydrogen sulfide <=> L-Cysteine + H2O (R00891, EC 4.2.1.22). Catalysed by cystathionine beta-synthase: MWN52_02800.
* L-Serine <=> 5,10-Methylenetetrahydromethanopterin. L-Serine + 5,6,7,8-Tetrahydromethanopterin <=> 5,10-Methylenetetrahydromethanopterin + Glycine + H2O (R09099, EC 2.1.2.1). Catalysed by glycine hydroxymethyltransferase: MWN52_03245.
* Chitin <=> N-Acetyl-D-glucosamine. Chitin + H2O <=> N-Acetyl-D-glucosamine + Chitin (R01206, EC 3.2.1.14). Catalysed by chitinase: MWN52_08785, MWN52_18995.
* N-Acetyl-D-glucosamine <=> N-Acetyl-alpha-D-glucosamine 1-phosphate. N-Acetyl-D-glucosamine + ATP <=> N-Acetyl-alpha-D-glucosamine 1-phosphate + ADP (R08968, EC 2.7.1.162, 2.7.1.-). Catalysed by N-acetylmuramate 1-kinase: MWN52_12705.
* Chitin <=> Chitobiose. Chitin + H2O <=> Chitobiose + Chitin (R02334, EC 3.2.1.14). Catalysed by chitinase: MWN52_08785, MWN52_18995.
* Chitobiose <=> N-Acetyl-D-glucosamine. Chitobiose + H2O <=> 2 N-Acetyl-D-glucosamine (R00022, EC 3.2.1.52). Catalysed by beta-N-acetylhexosaminidase: nagZ (MWN52_06555); hexosaminidase: MWN52_01730, MWN52_17490.
* Uroporphyrinogen I <=> Coproporphyrinogen I. Uroporphyrinogen I <=> Coproporphyrinogen I + 4 CO2 (R04972, EC 4.1.1.37). Catalysed by uroporphyrinogen decarboxylase: hemE.
* Heme <=> Heme O. Heme + H2O + trans,trans-Farnesyl diphosphate <=> Heme O + Diphosphate (R07411, EC 2.5.1.141). Catalysed by heme o synthase: cyoE (MWN52_18225).
* Heme O <=> Heme A. Heme O + H2O + 2 Acceptor <=> Heme A + 2 Reduced acceptor (R07412, EC 1.17.99.9). Catalysed by heme a synthase: MWN52_18230.
* Hydroxyproline <=> L-1-Pyrroline-3-hydroxy-5-carboxylate. Hydroxyproline + NAD+ <=> L-1-Pyrroline-3-hydroxy-5-carboxylate + NADH + H+ (R03291, EC 1.5.1.2). Catalysed by pyrroline-5-carboxylate reductase: proC.
* Hydroxyproline <=> L-1-Pyrroline-3-hydroxy-5-carboxylate. Hydroxyproline + NADP+ <=> L-1-Pyrroline-3-hydroxy-5-carboxylate + NADPH + H+ (R03293, EC 1.5.1.2). Catalysed by pyrroline-5-carboxylate reductase: proC.
* alpha-D-Ribose 1-phosphate <=> D-Ribose 5-phosphate (R01057, EC 5.4.2.2). Catalysed by phosphomannomutase / phosphoglucomutase: MWN52_02885, MWN52_17105.
* UMP <=> UTP. UTP + H2O <=> UMP + Diphosphate (R00662, EC 3.6.1.9, 3.6.1.-). Catalysed by nucleoside triphosphate diphosphatase: mazG; nucleoside triphosphate pyrophosphatase: MWN52_12320; UTP pyrophosphatase: MWN52_02090.
* UMP <=> Uridine. UMP + H2O <=> Uridine + Orthophosphate (R00963, EC 3.1.3.5). Catalysed by 5'-nucleotidase: MWN52_10515; 5'/3'-nucleotidase: surE.
* UMP <=> Uracil. UMP + Diphosphate <=> Uracil + 5-Phospho-alpha-D-ribose 1-diphosphate (R00966, EC 2.4.2.9). Catalysed by uracil phosphoribosyltransferase: upp (MWN52_13065).
* UMP <=> Uracil. UMP + H2O <=> Uracil + D-Ribose 5-phosphate (R12955, EC 3.2.2.10). Catalysed by pyrimidine/purine-5'-nucleotide nucleosidase: ppnN.
* Riboflavin <=> FMN. FMN + H2O <=> Riboflavin + Orthophosphate (R00548, EC 3.1.3.102). Catalysed by FMN hydrolase / 5-amino-6-(5-phospho-D-ribitylamino)uracil phosphatase: MWN52_16010.
* Thiamin diphosphate <=> Thiamin monophosphate. Thiamin diphosphate + H2O <=> Thiamin monophosphate + Orthophosphate (R00615, EC 3.6.1.-). Catalysed by ribosome biogenesis GTPase / thiamine phosphate phosphatase: rsgA.
* Thiamin diphosphate <=> Thiamin triphosphate. Thiamin diphosphate + ADP <=> Thiamin triphosphate + AMP (R11319, EC 2.7.4.3). Catalysed by adenylate kinase: MWN52_14765.
* 1-Phosphatidyl-D-myo-inositol <=> Inositol 1-phosphate. 1-Phosphatidyl-D-myo-inositol + H2O <=> Inositol 1-phosphate + 1,2-Diacyl-sn-glycerol (R03332, EC 3.1.4.3). Catalysed by phospholipase C: MWN52_05610.
* Inositol 1-phosphate <=> myo-Inositol. Inositol 1-phosphate + H2O <=> myo-Inositol + Orthophosphate (R01185, EC 3.1.3.25). Catalysed by myo-inositol-1(or 4)-monophosphatase: MWN52_12495.
* Menaquinone <=> Menaquinol. Menaquinone + H+ + NADH <=> Menaquinol + NAD+ (R02964, EC 1.6.5.2). Catalysed by NAD(P)H dehydrogenase (quinone): wrbA (MWN52_05120), wrbA (MWN52_08525).
* 2-Polyprenyl-6-methoxyphenol <=> 2-Polyprenyl-6-methoxy-1,4-benzoquinone. 2-Polyprenyl-6-methoxyphenol + Oxygen <=> 2-Polyprenyl-6-methoxy-1,4-benzoquinone + H2O (R08773, EC 1.14.13.-). Catalysed by 2-octaprenyl-6-methoxyphenol hydroxylase: ubiH.
